Clostridium bolteae ATCC BAA-613 (cgj-tang/MAMBO_MCMC_run): Reactions with no subsystem
Organism: Enterocloster bolteae
13 reactions and 25 genes.

1. amidase (AMID5), EC 3.5.1.4
   Acrylamide + H2O => acrylate + Ammonium  (cytosol)
   Genes: 0000000.0.peg.5253 [g188]

2. Choline-TMA lyase (CHOLTMAL), EC 4.3.99.4
   Choline => acetaldehyde + trimethylamine  (cytosol)

3. Nitrogenase (NIT_n1p4), EC 1.19.6.1
   16 ATP + 8 Reduced ferredoxin + 16 H2O + 2 Nitrogen => 16 ADP + 8 Oxidized ferredoxin + 2 Hydrogen + 12 H+ + 4 Ammonium + 16 phosphate  (cytosol)
   Genes: 0000000.0.peg.1915 [g898]

4. 2-oxoglutarate synthase (rev) (OOR2r), EC 1.2.7.3
   CO2 + Reduced ferredoxin + Succinyl-CoA <=> 2-Oxoglutarate + CoA + Oxidized ferredoxin + H+  (cytosol)
   Genes: (411902.9.peg.1042 [g926] and 411902.9.peg.1043 [g927] and 411902.9.peg.1044 [g928] and 411902.9.peg.1045 [g929]) or (411902.9.peg.5227 [g930] and 411902.9.peg.5228 [g931] and 411902.9.peg.5229 [g932] and 411902.9.peg.5230 [g933]) or (411902.9.peg.5866 [g934] and 411902.9.peg.5867 [g935] and 411902.9.peg.5868 [g936])

5. RE3351C
   5-Hydroxyisourate + H2O <=> (R)-Allantoin + CO2  (cytosol)

6. Stearoyl-glycerol-3-phosphate O-acyltransferase (SGAT)
   Glycerol 3-phosphate + Stearoyl-CoA (n-C18:0CoA) => 1-octadecanoyl-sn-glycerol 3-phosphate + CoA  (cytosol)
   Genes: 0000000.0.peg.2587 [g571] and 0000000.0.peg.3507 [g572]

7. ATP:(R)-glycerate 3-phosphotransferase Glycine, serine and threonine metabolism EC:2.7.1.31 (r0339)
   ATP + D-glycerate => 3-Phospho-D-glycerate + ADP + H+  (cytosol)
   Genes: 0000000.0.peg.5377 [g1348] or 0000000.0.peg.5752 [g1349] or 0000000.0.peg.5794 [g1350]

8. Isocitrate:NADP+ oxidoreductase (decarboxylating) Citrate cycle (TCA cycle) EC:1.1.1.42 (r0422)
   Isocitrate + NADP+ <=> oxalatosuccinate(3-) + H+ + NADPH  (cytosol)
   Genes: 0000000.0.peg.3689 [g1345]

9. Oxalosuccinate:NADP+ oxidoreductase (decarboxylating) Citrate cycle (TCA cycle) EC:1.1.1.42 (r0082)
   oxalatosuccinate(3-) + H+ => 2-Oxoglutarate + CO2  (cytosol)
   Genes: 0000000.0.peg.3689 [g1345]

10. Formamidopyrimidine nucleoside triphosphate 7,8-8,9-dihydrolase Folate biosynthesis EC:3.5.4.16 (r0775)
   Formamidopyrimidine nucleoside triphosphate + H2O => 2,5-Diaminopyrimidine nucleoside triphosphate + Formate + H+  (cytosol)
   Genes: 0000000.0.peg.4454 [g701]

11. biomass0 (biomass472)
   0.020024 acyl carrier protein + 0.016391 Peptidoglycan polymer (n subunits) + 0.31096 L-alanine + 0.020024 S-Adenosyl-L-methionine + 0.22477 L-argininium(1+) + 0.17239 L-asparagine + 0.17239 L-aspartate(1-) + 40.0531 ATP + 0.020024 calcium(2+) + 0.020024 Chloride + 0.020024 CoA + 0.020024 Co2+ + 0.040362 CTP + 0.020024 Cu2+ + 0.066193 L-cysteine + 0.0098522 dATP + 0.0098522 dCTP + 0.0098522 dGTP + DNA replication + 0.0098522 dTTP + 0.020024 FAD + 0.020024 Fe2+ + 0.020024 Fe3+ + 0.30335 L-glutamine + 0.30335 L-glutamate(1-) + 0.47573 Glycine + 0.065512 GTP + 35.2379 H2O + 0.095242 L-histidine + 0.3143 L-isoleucine + 0.020024 potassium + 0.40383 L-leucine + 0.37621 L-lysinium(1+) + 0.13191 L-methionine + 0.020024 magnesium + 0.020024 Mn2+ + 0.020024 NAD+ + 0.020024 NADP+ + 0.20477 L-phenylalanine + 0.18715 L-proline + Protein biosynthesis + 0.020024 Pyridoxal 5'-phosphate + 0.020024 Riboflavin + RNA transcription + 0.25191 L-serine + 0.020024 sulfate + 0.016391 minor teichoic acid (acetylgalactosamine glucose phosphate, n=30) + 0.21715 L-threonine + 0.063336 L-tryptophan + 0.12905 L-tyrosine + 0.016391 Undecaprenyl diphosphate + 0.043607 UTP + 0.35763 L-valine + 0.020024 Zinc => 0.016391 Peptidoglycan polymer (n-1 subunits) + 40 ADP + 0.020024 apoprotein + Produced biomass + 40 H+ + 39.98 phosphate + 0.16341 Diphosphate  (cytosol)

12. O-Acetyl-L-homoserine acetate-lyase (AHSERL3), EC 2.5.1.49
   O-Acetyl-L-homoserine + Reduced thioredoxin + thiosulfate(2-) <=> acetate + H+ + L-homocysteine + Sulfite + Oxidized thioredoxin  (cytosol)
   Genes: 411902.9.peg.1647 [g109] or 411902.9.peg.3687 [g110] or 411902.9.peg.3967 [g111]

13. Peptide-methionine thioredoxin-disulfide S-oxidoreductase (TRDOXOX)
   H2O + Peptide-L-methionine + Oxidized thioredoxin <=> Peptide-L-methionine (R)-S-oxide + Reduced thioredoxin  (cytosol)
   Genes: 0000000.0.peg.1630 [g870] or 0000000.0.peg.3309 [g871]

Genes: 411902.9.peg.1647, 411902.9.peg.3687, 411902.9.peg.3967, 0000000.0.peg.5253, 0000000.0.peg.1915, 411902.9.peg.1042, 411902.9.peg.1043, 411902.9.peg.1044, 411902.9.peg.1045, 411902.9.peg.5227, 411902.9.peg.5228, 411902.9.peg.5229, 411902.9.peg.5230, 411902.9.peg.5866, 411902.9.peg.5867, 411902.9.peg.5868, 0000000.0.peg.2587, 0000000.0.peg.3507, 0000000.0.peg.1630, 0000000.0.peg.3309, 0000000.0.peg.3689, 0000000.0.peg.5377, 0000000.0.peg.5752, 0000000.0.peg.5794, 0000000.0.peg.4454